model_An gapfilled from CarveMe reactions (pramotec/GSMN_chlamy): Fatty acid synthesis
Organism: an organism or community that the file does not name
4 reactions.
The model file names no subsystems; reactions are grouped by the subsystem or pathway that their identifiers have in BiGG, VMH, KEGG or MetaCyc, so a group may be only a fragment of its pathway.

reaction | equation | compartment | EC | gene rule | PMID
trans-2-enoyl-CoA reductase (18:0) (NADPH) | H+ + NADPH + (2E)-Octadecenoyl-CoA → NADP+ + Stearoyl-CoA (n-C18:0CoA) | cytosol | 1.3.1, 1.3.1.38, 1.3.1.93 | - | -
B-ketoacyl synthetase (octadecanoate) | Acetyl-CoA + 23 H+ + 8 Malonyl-CoA + 16 NADPH → 8 CO2 + 9 CoA + 7 H2O + 16 NADP+ + octadecanoate (n-C18:0) | cytosol | 2.3.1.41 | - | -
B-ketoacyl synthetase (n-C18:1) | Acetyl-CoA + 22 H+ + 8 Malonyl-CoA + 15 NADPH → 8 CO2 + 9 CoA + 7 H2O + 15 NADP+ + octadecenoate (18:1(11Z)) | cytosol | - | - | -
B-ketoacyl synthetase (n-C16:1) | Acetyl-CoA + 19 H+ + 7 Malonyl-CoA + 13 NADPH → 7 CO2 + 8 CoA + 6 H2O + Hexadecenoate (16:1(9Z)) + 13 NADP+ | cytosol | - | - | -